One subsystem of AGORA2 Enterococcus faecalis T9, a genome-scale metabolic model of Enterococcus faecalis T9, version 2.01: 11 reactions and 9 genes.

1. NAD Kinase, EC 2.7.1.23
   ATP + Nicotinamide adenine dinucleotide => ADP + proton + Nicotinamide adenine dinucleotide phosphate  (cytosol)
   Genes: WMU_RS15155
   Rhea 18632; KEGG R00104; MetaNetX MNXR101882

2. NAD kinase (dTTP), EC 2.7.1.23
   dTTP + Nicotinamide adenine dinucleotide => dTDP + proton + Nicotinamide adenine dinucleotide phosphate  (cytosol)
   Genes: WMU_RS15155
   MetaNetX MNXR94325

3. NADH peroxidase
   Hydrogen peroxide + proton + Nicotinamide adenine dinucleotide - reduced => 2 Water + Nicotinamide adenine dinucleotide  (cytosol)
   Genes: WMU_RS12400

4. Purine-Nucleoside Phosphorylase, EC 2.4.2.-, 2.4.2.1
   hydrogenphosphate + N-Ribosylnicotinamide <=> proton + Nicotinamide + alpha-D-Ribose 1-phosphate  (cytosol)
   Genes: (WMU_RS04390 or WMU_RS04395) or WMU_RS04390
   KEGG R02294; MetaNetX MNXR103048

5. nicotinamidase, EC 3.5.1.19
   Water + Nicotinamide => Nicotinate + Ammonium  (cytosol)
   Genes: WMU_RS17590
   MetaNetX MNXR83458

6. NAPRTase, EC 2.4.2.11
   proton + Nicotinate + 5-Phospho-alpha-D-ribose 1-diphosphate => Nicotinate D-ribonucleotide + Diphosphate  (cytosol)
   Genes: WMU_RS14960
   MetaNetX MNXR101910

7. Nicotinate-Nucleotide Adenylyltransferase, EC 2.7.7.1, 2.7.7.18
   ATP + proton + Nicotinate D-ribonucleotide => Deamino-NAD+ + Diphosphate  (cytosol)
   Genes: 1169294.3.2466_4.peg
   Rhea 22863; KEGG R03005; MetaNetX MNXR101978

8. NAD synthase (nh3), EC 6.3.1.5, 6.3.5.1
   ATP + Deamino-NAD+ + Ammonium => AMP + proton + Nicotinamide adenine dinucleotide + Diphosphate  (cytosol)
   Genes: 1169294.3.2239.peg
   Rhea 21191; KEGG R00189; MetaNetX MNXR101897

9. Nicotinate-nucleotide dimethylbenzimidazole phosphoribosyltransferase, EC 2.4.2.21
   5,6-Dimethylbenzimidazole + Nicotinate D-ribonucleotide => N1-(5-Phospho-alpha-D-ribosyl)-5,6-dimethylbenzimidazole + proton + Nicotinate  (cytosol)
   MetaNetX MNXR3837

10. nucleotide phosphatase, EC 2.4.2.1
   proton + Nicotinate + alpha-D-Ribose 1-phosphate <=> Nicotinate D-ribonucleoside + hydrogenphosphate  (cytosol)
   Genes: WMU_RS04390 or WMU_RS04395
   MetaNetX MNXR3856

11. Nicotinate D-Ribonucleotide Phosphohydrolase, EC 3.1.3.-, 3.1.3.5
   Water + Nicotinate D-ribonucleotide => Nicotinate D-ribonucleoside + hydrogenphosphate  (cytosol)
   Genes: WMU_RS03975
   Rhea 30938; KEGG R03346; MetaNetX MNXR102027

Subsystem: NAD metabolism